Sulfur cycle - Kryptolebias marmoratus (mangrove rivulus)
KEGG pathway kmr01320
Organism: Kryptolebias marmoratus (mangrove rivulus) (Eukaryotes > Animals > Fishes > other Teleostei)
Derived from the reference map by orthology, which does not show that the pathway is active here.
Class: Pathway map

Reactions:
  Sulfate => Adenylyl sulfate. ATP + Sulfate <=> Diphosphate + Adenylyl sulfate (R00529, EC 2.7.7.4). Catalysed by 3'-phosphoadenosine 5'-phosphosulfate synthase: papss1 (108236397), 108245595.
  Adenylyl sulfate => 3'-Phosphoadenylyl sulfate. ATP + Adenylyl sulfate <=> ADP + 3'-Phosphoadenylyl sulfate (R00509, EC 2.7.1.25). Catalysed by 3'-phosphoadenosine 5'-phosphosulfate synthase: papss1, 108245595.
